bin10.mdl (vicru93/Community-scale-metabolic-modelling-in-AD): Propanoate metabolism
Organism: an organism or community that the file does not name
4 reactions and 11 genes.
The model file names no subsystems; reactions are grouped by the subsystem or pathway that their identifiers have in BiGG, VMH, KEGG or MetaCyc, so a group may be only a fragment of its pathway.

1. (S)-methylmalonyl-CoA carboxy-lyase (propanoyl-CoA-forming) (rxn00672_c0), EC 4.1.1.94, 7.2.4.3, 4.1.1.41
   H+ + D-methylmalonyl-CoA => CO2 + Propionyl-CoA  (cytosol)
   Genes: g_Roseburia_Cs_.CDS.2122 and g_Roseburia_Cs_.CDS.1751 and g_Roseburia_Cs_.CDS.1246
   Rhea 21399; KEGG R00923; MetaNetX MNXR101656

2. glycerone-phosphate phosphate-lyase (methylglyoxal-forming) (rxn00748_c0), EC 4.2.3.3
   Glycerone-phosphate => Phosphate + 2-Oxopropanal  (cytosol)
   Genes: g_Roseburia_Cs_.CDS.689 and g_Roseburia_Cs_.CDS.689_mRNA and g_Roseburia_Cs_.CDS.2119_mRNA and g_Roseburia_Cs_.CDS.2119
   Rhea 17938, 17940; KEGG R01016; MetaNetX MNXR101551

3. Propane-1,2-diol:NAD+ oxidoreductase (rxn01615_c0), EC 1.1.1.77
   NAD + 1,2-Propanediol <=> NADH + H+ + L-Lactaldehyde  (cytosol)
   Genes: g_Roseburia_Cs_.CDS.2488_mRNA and g_Roseburia_Cs_.CDS.2488
   KEGG R02257; MetaNetX MNXR107413

4. Propane-1,3-diol:NAD+ 1-oxidoreductase (rxn01710_c0), EC 1.1.1.202, 1.1.1.1
   NADH + H+ + Propanal <=> NAD + Optal  (cytosol)
   Genes: g_Roseburia_Cs_.CDS.2811_mRNA and g_Roseburia_Cs_.CDS.2811
   Rhea 50707; KEGG R02377; MetaNetX MNXR95727